Achromobacter xylosoxidans GCA_042235685.1 (cristalzucsd/Achromobacter_xylosoxidans): Metabolite Repair
Organism: Achromobacter xylosoxidans
8 reactions and 2 genes.
The model file names no subsystems; reactions are grouped by the subsystem or pathway that their identifiers have in BiGG, VMH, KEGG or MetaCyc, so a group may be only a fragment of its pathway.

1. NADH hydratase (NADHHR)
   H2O + NADH -> (R)-NADHX  (cytoplasm)
   Genes: G_XHF44312__46__1 [XHF44312.1]

2. NADHX epimerase (NADHXE)
   Adenosine 5'-(3-{5-[(2S)-5-carbamoyl-2-hydroxy-3,4-dihydropyridin-1-yl]-5-deoxy-?-D-ribofuranosyl} dihydrogen diphosphate) <-> (R)-NADHX  (cytoplasm)
   Genes: G_XHF45836__46__1 [XHF45836.1]

3. NADPH hydratase (NADPHHR)
   H2O + NADPH -> (R)-NADPHX  (cytoplasm)
   Genes: G_XHF44312__46__1 [XHF44312.1]

4. NADPHX epimerase (NADPHXE)
   (R)-NADPHX <-> (S)-NADPHX  (cytoplasm)
   Genes: G_XHF45836__46__1 [XHF45836.1]

5. NADPHX dehydratase (NADPHXD)
   ADP + (S)-NADPHX -> H+ + Phosphate + NADPH + AMP  (cytoplasm)
   Genes: G_XHF45836__46__1 [XHF45836.1]

6. NADPH hydratase (NADPHHS)
   H2O + NADPH -> (S)-NADPHX  (cytoplasm)
   Genes: G_XHF44312__46__1 [XHF44312.1]

7. NADH hydratase (NADHHS)
   H2O + NADH -> Adenosine 5'-(3-{5-[(2S)-5-carbamoyl-2-hydroxy-3,4-dihydropyridin-1-yl]-5-deoxy-?-D-ribofuranosyl} dihydrogen diphosphate)  (cytoplasm)
   Genes: G_XHF44312__46__1 [XHF44312.1]

8. NADHX dehydratase (NADHXD)
   ADP + Adenosine 5'-(3-{5-[(2S)-5-carbamoyl-2-hydroxy-3,4-dihydropyridin-1-yl]-5-deoxy-?-D-ribofuranosyl} dihydrogen diphosphate) -> H+ + Phosphate + NADH + AMP  (cytoplasm)
   Genes: G_XHF45836__46__1 [XHF45836.1]

Genes: G_XHF44312__46__1, G_XHF45836__46__1